One subsystem of 1261069.4 (emmamglass/bacterialvaginosis_interactions), a genome-scale metabolic model of Gardnerella vaginalis JCP8481A: 3 reactions and 2 genes.
The model file names no subsystems; reactions are grouped by the subsystem or pathway that their identifiers have in BiGG, VMH, KEGG or MetaCyc, so a group may be only a fragment of its pathway.
The model names genes by KEGG entries, such as gva:HMPREF0424_0623. These are probably homologs, not this organism's own genes.

1. Acetate Kinase (Ec:2.7.2.1), EC 2.7.2.15
   Acetate + ATP ⇌ Acetylphosphate + ADP  (cytosol)
   Genes: gva:HMPREF0424_0623

2. Acetyl-Coa:Phosphate Acetyltransferase, EC 2.3.1.8
   Phosphate + Acetyl-CoA ⇌ CoA + Acetylphosphate  (cytosol)
   Genes: gva:HMPREF0424_0624

3. Cysteamine:oxygen oxidoreductase, EC 1.13.11.19
   Cysteamine + O2 ⇌ Hypotaurine + H+  (cytosol)

Subsystem: Taurine and hypotaurine metabolism